Mannan Metabolism in an organism or community that the file does not name
Subsystem of SRR9205683.asm1 (Gibbons-Lab/2021_microbiome_course_data), a genome-scale metabolic model of an organism or community that the file does not name. It holds 3 reactions and 1 gene.
The model file names no subsystems; reactions are grouped by the subsystem or pathway that their identifiers have in BiGG, VMH, KEGG or MetaCyc, so a group may be only a fragment of its pathway.

1. Mannase
   H2O + Mannotetraose => D-Mannose + Mannotriose (beta-1,4)  (cytosol)
   Genes: k141_70_12
   MetaNetX MNXR101388

2. Mannase
   H2O + Mannotriose (beta-1,4) => D-Mannose + Mannobiose (beta-1,4)  (cytosol)
   Genes: k141_70_12
   MetaNetX MNXR101387

3. Mannase
   H2O + Mannobiose (beta-1,4) => 2 D-Mannose  (cytosol)
   Genes: k141_70_12
   MetaNetX MNXR101386